BiGGr 562_29111: Purine metabolism
Organism: Escherichia coli (genome 562.29111)
3 reactions and 2 genes.
The model file names no subsystems; reactions are grouped by the subsystem or pathway that their identifiers have in BiGG, VMH, KEGG or MetaCyc, so a group may be only a fragment of its pathway.

1. guanylate cyclase, EC 4.6.1.1, 4.6.1.2
   GTP(4-) -> 3',5'-cyclic GMP(1-) + diphosphate(3-)  (cytosol)

2. guanosine-5'-triphosphate,3'-diphosphate diphosphatase, EC 3.6.1.11, 3.6.1.40
   guanosine 3'-diphosphate 5'-triphosphate(7-) + water -> hydron + hydrogenphosphate + guanosine 3',5'-bis(diphosphate)(6-)  (cytosol)
   Genes: GABKBJOC_02322

3. guanine deaminase, EC 3.5.4.3
   guanine + water + hydron -> ammonium + 7H-xanthine  (cytosol)
   Genes: GABKBJOC_01369